One subsystem of AGORA2 Escherichia coli 97 0003, a genome-scale metabolic model of Escherichia coli 97 0003, version 2.01: 24 reactions and 36 genes.

- Citrate ⇌ cis-Aconitate + H2O in the cytosol. aconitase (half-reaction A, Citrate hydro-lyase) (EC 4.2.1.3), encoded by EC970003_RS22245 or (EC970003_RS15105 and EC970003_RS15105).
- cis-Aconitate + H2O ⇌ Isocitrate in the cytosol. aconitase (half-reaction B, Isocitrate hydro-lyase) (EC 4.2.1.3), encoded by EC970003_RS22245 or (EC970003_RS15105 and EC970003_RS15105).
- Isocitrate + NAD+ → 2-Oxoglutarate + CO2 + NADH in the cytosol. isocitrate dehydrogenase NAD irreversible, no gene assigned.
- 2-Oxoglutarate + H+ + Thiamine diphosphate → 3-Carboxy-1-hydroxypropyl-ThPP + CO2 in the cytosol. 2-oxoglutarate dehydrogenase (EC 1.2.4.2), encoded by 1005416.3.312_13.peg or 1005416.3.981_11.peg or 1005416.3.982_12.peg.
- 3-Carboxy-1-hydroxypropyl-ThPP + lipoamide ⇌ S-Succinyldihydrolipoamide + Thiamine diphosphate in the cytosol. 3-Carboxy-1-hydroxypropyl-ThPP:lipoamide (EC 1.2.4.2), encoded by 1005416.3.312_13.peg or 1005416.3.981_11.peg or 1005416.3.982_12.peg.
- Isocitrate + NADP+ → 2-Oxoglutarate + CO2 + NADPH in the cytosol. Isocitrate Dehydrogenase (NADP) (EC 1.1.1.42), encoded by 1005416.3.1716_7.peg.
- Isocitrate → glyoxylate + Succinate in the cytosol. Isocitrate lyase (EC 4.1.3.1), encoded by 1005416.3.4943_41.peg.
- FAD + Succinate → FADH2 + Fumarate in the cytosol. succinate dehydrogenase, no gene assigned.
- Fumarate + Menaquinol 8 → Menaquinone 8 + Succinate in the cytosol. fumarate reductase (EC 1.3.99.1), encoded by 1005416.3.5104_26.peg or 1005416.3.5105_24.peg.
- Menaquinone 8 + Succinate → Fumarate + Menaquinol 8 in the cytosol. succinate dehydrogenase (irreversible) (menaquinone8), encoded by 1005416.3.976_29.peg or 1005416.3.977_33.peg.
- 2-Demethylmenaquinol 8 + Fumarate → 2-Demethylmenaquinone 8 + Succinate in the cytosol. fumarate reductase (EC 1.3.99.1), encoded by 1005416.3.5104_26.peg or 1005416.3.5105_24.peg.
- Ubiquinone-8 + Succinate → Fumarate + Ubiquinol-8 in the cytosol. succinate dehydrogenase (irreversible) (EC 1.3.5.2), encoded by 1005416.3.976_29.peg or 1005416.3.977_33.peg.
- Fumarate + Ubiquinol-8 → Ubiquinone-8 + Succinate in the cytosol. fumarate reductase (EC 1.3.99.1), no gene assigned.
- ATP + CoA + Succinate ⇌ ADP + phosphate + Succinyl-CoA in the cytosol. succinyl-CoA synthetase (ADP-forming) (EC 6.2.1.5), encoded by 1005416.3.983_21.peg or 1005416.3.984_20.peg.
- dihydrolipoamide + Succinyl-CoA → S-Succinyldihydrolipoamide + CoA in the cytosol. succinyl-CoA:enzyme N6-(dihydrolipoyl)lysine S-succinyltransferase, irreversible, encoded by 1005416.3.312_13.peg or 1005416.3.981_11.peg or 1005416.3.982_12.peg.
- Fumarate + H2O ⇌ L-malate in the cytosol. Fumarase (EC 4.2.1.2), encoded by 1005416.3.2251_36.peg or 1005416.3.2252_34.peg or 1005416.3.5071_35.peg or 1005416.3.5089_36.peg or 1005416.3.988_37.peg.
- FAD + L-malate → FADH2 + Oxaloacetate in the cytosol. (S)-Malate:FAD oxidoreductase, irreversible, encoded by WP_000758066.1 or EC970003_RS10300.
- L-malate + NAD+ ⇌ H+ + NADH + Oxaloacetate in the cytosol. Malate Dehydrogenase (EC 1.1.1.299, 1.1.1.37), encoded by 1005416.3.4080_38.peg.
- ITP(3-) + Oxaloacetate → CO2 + IDP(3-) + Phosphoenolpyruvate in the cytosol. ITP oxaloacetate carboxy lyase adding ITP phosphoenolpyruvate forming, irreversible, encoded by EC970003_RS03480.
- Citrate + CoA + H+ ⇌ Acetyl-CoA + H2O + Oxaloacetate in the cytosol. Oxaloacetate synthase, reversible (EC 2.3.3.1, 2.3.3.3, 4.1.3.7), encoded by 1005416.3.973.peg.
- ATP + Oxaloacetate → ADP + CO2 + Phosphoenolpyruvate in the cytosol. phosphoenolpyruvate carboxykinase (EC 4.1.1.49), encoded by EC970003_RS04820.
- L-malate + NAD+ → CO2 + NADH + Pyruvate in the cytosol. malic enzyme (NAD) (EC 1.1.1.38), encoded by EC970003_RS23550 or WP_000433455.1.
- Citrate → Acetate + Oxaloacetate in the cytosol. Citrate Lyase (EC 4.1.3.6), encoded by EC970003_RS19750 or EC970003_RS19755 or EC970003_RS19745.
- FADH2 + Ubiquinone-8 ⇌ FAD + Ubiquinol-8 in the cytosol. succinate dehyrdogenase (EC 1.3.99.1), encoded by ((EC970003_RS19295 or EC970003_RS00535 or WP_000775540.1) and (EC970003_RS19290 or EC970003_RS00540)) or EC970003_RS0124245 or EC970003_RS19300.

Subsystem: Citric acid cycle